# Sulfur relay system - Citrobacter sp. LUTT5
KEGG pathway citr04122
Organism: Citrobacter sp. LUTT5 (Prokaryotes > Bacteria > Enterobacteria > Citrobacter)
The steps and any description are KEGG's general ones. This genome's genes are matched to them by orthology.
Only part of this genome's gene assignments is listed here.
Class: Genetic Information Processing > Folding, sorting and degradation

Interactions and regulation (reference wiring, genes placed by orthology)
* Key: -> activation, -| inhibition, => induced expression, =| repressed expression, --- binding, -+- dissociation, ..> indirect effect, -/- lost interaction, ... state change.
* moaD --- moeB
* moaD -> moaE
* tusB -> tusC
* tusA -> tusD
* tusD -> tusC; tusE
* tusE -> mnmA (binding/association)
* thiI --- moeB
* thiS -> moeB

Genes
* mnmA (GUC46_14195): tRNA-uridine 2-sulfurtransferase [K00566; EC 2.8.1.13]
* sseA (GUC46_06450): thiosulfate/3-mercaptopyruvate sulfurtransferase [K01011; EC 2.8.1.1, 2.8.1.2]
* moeB (GUC46_22560): sulfur carrier protein ThiS adenylyltransferase [K03148; EC 2.7.7.73]
* thiI (GUC46_17740): tRNA uracil 4-sulfurtransferase [K03151; EC 2.8.1.4]
* thiS (GUC46_22565): sulfur carrier protein [K03154]
* moaE (GUC46_15925): molybdopterin synthase catalytic subunit [K03635; EC 2.8.1.12]
* moaD (GUC46_15930): sulfur-carrier protein [K03636]
* moaC (GUC46_15935): cyclic pyranopterin monophosphate synthase [K03637; EC 4.6.1.17]
* moaB (GUC46_15940): molybdopterin adenylyltransferase [K03638; EC 2.7.7.75]
* moaA (GUC46_15945): GTP 3',8-cyclase [K03639; EC 4.1.99.22]
* tusA (GUC46_01230): tRNA 2-thiouridine synthesizing protein A [K04085; EC 2.8.1.-]
* tusD (GUC46_01850): tRNA 2-thiouridine synthesizing protein D [K07235; EC 2.8.1.-]
* tusC (GUC46_01855): tRNA 2-thiouridine synthesizing protein C [K07236]
* tusB (GUC46_01860): tRNA 2-thiouridine synthesizing protein B [K07237]
* tusE (GUC46_15130): tRNA 2-thiouridine synthesizing protein E [K11179; EC 2.8.1.-]
* GUC46_13825: sulfurtransferase [K21028; EC 2.8.1.11]
* moeB (GUC46_15730): molybdopterin-synthase adenylyltransferase [K21029; EC 2.7.7.80]
